One subsystem of Path2Models BMID000000142271, a genome-scale metabolic model of Bartonella vinsonii subsp. berkhoffii (strain Winnie): 12 reactions and 8 genes.
The model assigns no subsystems; reactions are grouped by the KEGG pathway of their KEGG reaction, so a group may be only a fragment of its pathway. Arrows are two-way because the pipeline did not curate directions.

- 2 H(+) + D-mannopyranose 6-phosphate(2-) + Protein histidine <-> D-mannopyranose + Protein N(pi)-phospho-L-histidine in the intracellular. Protein-N(pai)-phosphohistidine:sugar N(pai)-phosphotransferase (EC 2.7.1.69), encoded by BVwin_00530.
- H(+) + D-mannopyranose 6-phosphate(2-) + ADP <-> D-mannopyranose + ATP in the intracellular. ATP:D-mannose 6-phosphotransferase (EC 2.7.1.1, 2.7.1.7), encoded by BVwin_00530.
- H(+) + diphosphate(3-) + UDP-N-acetyl-alpha-D-glucosamine(2-) <-> H(+) + UTP (3-) + N-acetyl-alpha-D-glucosamine 1-phosphate(2-) in the intracellular. UTP:N-acetyl-alpha-D-glucosamine-1-phosphate uridylyltransferase (EC 2.7.7.23), encoded by BVwin_08700.
- H(+) + CoA + N-acetyl-alpha-D-glucosamine 1-phosphate(2-) <-> acetyl-CoA(4-) + alpha-D-glucosamine 1-phosphate(1-) in the intracellular. Acetyl-CoA:D-glucosamine-1-phosphate N-acetyltransferase (EC 2.3.1.157), encoded by BVwin_08700.
- alpha-D-glucosamine 1-phosphate(1-) <-> 2-ammonio-2-deoxy-D-glucopyranose 6-phosphate(1-) in the intracellular. D-Glucosamine 1-phosphate 1,6-phosphomutase (EC 5.4.2.10, 5.4.2.2), encoded by BVwin_13280.
- L-glutamine zwitterion + beta-D-fructofuranose 6-phosphate(2-) <-> 2-ammonio-2-deoxy-D-glucopyranose 6-phosphate(1-) + L-glutamate in the intracellular. L-glutamine:D-fructose-6-phosphate isomerase (deaminating) (EC 2.6.1.16), encoded by BVwin_08690.
- H2O + 2-ammonio-2-deoxy-D-glucopyranose 6-phosphate(1-) <-> NH4(+) + beta-D-fructofuranose 6-phosphate(2-) in the intracellular. D-glucosamine-6-phosphate aminohydrolase (ketol isomerizing) (EC 3.5.99.6), encoded by BVwin_08690.
- beta-D-fructofuranose 6-phosphate(2-) <-> alpha-D-glucose 6-phosphate(2-) in the intracellular. alpha-D-Glucose 6-phosphate ketol-isomerase (EC 5.3.1.9), encoded by BVwin_01240.
- alpha-D-glucose 6-phosphate(2-) <-> alpha-D-glucose 1-phosphate(2-) in the intracellular. alpha-D-Glucose 1-phosphate 1,6-phosphomutase (EC 5.4.2.10, 5.4.2.2, 5.4.2.5, 5.4.2.6, 5.4.2.8), encoded by BVwin_12450.
- UDP-N-acetyl-alpha-D-glucosamine(2-) + phosphoenolpyruvate <-> UDP-N-acetyl-3-O-(1-carboxylatovinyl)-alpha-D-glucosamine + phosphate in the intracellular. Phosphoenolpyruvate:UDP-N-acetyl-D-glucosamine 1-carboxyvinyl-transferase (EC 2.5.1.7), encoded by BVwin_12910.
- H(+) + NADH(2-) + UDP-N-acetyl-3-O-(1-carboxylatovinyl)-alpha-D-glucosamine <-> UDP-N-acetyl-alpha-D-muramate + NAD(+) in the intracellular. UDP-N-acetylmuramate:NADP+ oxidoreductase (EC 1.1.1.158), encoded by BVwin_09600.
- H(+) + UDP-N-acetyl-3-O-(1-carboxylatovinyl)-alpha-D-glucosamine + NADPH <-> NADP(+) + UDP-N-acetyl-alpha-D-muramate in the intracellular. UDP-N-acetylmuramate:NADP+ oxidoreductase (EC 1.1.1.158), encoded by BVwin_09600.

Subsystem: Amino sugar and nucleotide sugar metabolism